Path2Models BMID000000141619: Reactions with no subsystem (part 7 of 9)
Organism: Amycolicicoccus subflavus (strain DSM 45089 / DQS3-9A1)
1089 reactions and 746 genes.

- protein polypeptide chain ⇌ a peptide in the intracellular. MNXR61742_i (EC 3.4.11.15, 3.4.11.20, 3.4.11.21, 3.4.11.3, 3.4.11.6, 3.4.18.1, 3.4.21.-, 3.4.21.1, 3.4.21.10, 3.4.21.100, 3.4.21.102, 3.4.21.103, 3.4.21.106, 3.4.21.107, 3.4.21.108, 3.4.21.109, 3.4.21.112, 3.4.21.117, 3.4.21.118, 3.4.21.12, 3.4.21.19, 3.4.21.2, 3.4.21.20, 3.4.21.25, 3.4.21.26, 3.4.21.3, 3.4.21.34, 3.4.21.35, 3.4.21.36, 3.4.21.37, 3.4.21.39, 3.4.21.4, 3.4.21.48, 3.4.21.49, 3.4.21.50, 3.4.21.53, 3.4.21.57, 3.4.21.59, 3.4.21.61, 3.4.21.62, 3.4.21.63, 3.4.21.64, 3.4.21.65, 3.4.21.66, 3.4.21.67, 3.4.21.70, 3.4.21.71, 3.4.21.76, 3.4.21.78, 3.4.21.79, 3.4.21.80, 3.4.21.81, 3.4.21.82, 3.4.21.90, 3.4.21.91, 3.4.21.92, 3.4.21.93, 3.4.21.94, 3.4.21.96, 3.4.21.97, 3.4.21.99, 3.4.22.1, 3.4.22.10, 3.4.22.15, 3.4.22.16, 3.4.22.2, 3.4.22.25, 3.4.22.27, 3.4.22.3, 3.4.22.30, 3.4.22.31, 3.4.22.32, 3.4.22.33, 3.4.22.34, 3.4.22.35, 3.4.22.37, 3.4.22.38, 3.4.22.39, 3.4.22.41, 3.4.22.42, 3.4.22.43, 3.4.22.44, 3.4.22.46, 3.4.22.47, 3.4.22.48, 3.4.22.50, 3.4.22.51, 3.4.22.52, 3.4.22.6, 3.4.22.67, 3.4.22.7, 3.4.22.8, 3.4.23.1, 3.4.23.12, 3.4.23.16, 3.4.23.18, 3.4.23.19, 3.4.23.2, 3.4.23.20, 3.4.23.21, 3.4.23.22, 3.4.23.23, 3.4.23.24, 3.4.23.25, 3.4.23.26, 3.4.23.28, 3.4.23.29, 3.4.23.3, 3.4.23.30, 3.4.23.31, 3.4.23.32, 3.4.23.34, 3.4.23.40, 3.4.23.41, 3.4.23.42, 3.4.23.44, 3.4.23.47, 3.4.23.49, 3.4.23.5, 3.4.24.1, 3.4.24.11, 3.4.24.12, 3.4.24.15, 3.4.24.17, 3.4.24.18, 3.4.24.20, 3.4.24.21, 3.4.24.22, 3.4.24.23, 3.4.24.24, 3.4.24.25, 3.4.24.26, 3.4.24.27, 3.4.24.28, 3.4.24.29, 3.4.24.30, 3.4.24.31, 3.4.24.33, 3.4.24.34, 3.4.24.35, 3.4.24.36, 3.4.24.37, 3.4.24.38, 3.4.24.39, 3.4.24.40, 3.4.24.41, 3.4.24.42, 3.4.24.43, 3.4.24.44, 3.4.24.45, 3.4.24.46, 3.4.24.47, 3.4.24.48, 3.4.24.49, 3.4.24.50, 3.4.24.51, 3.4.24.52, 3.4.24.53, 3.4.24.54, 3.4.24.6, 3.4.24.60, 3.4.24.61, 3.4.24.62, 3.4.24.63, 3.4.24.65, 3.4.24.66, 3.4.24.67, 3.4.24.69, 3.4.24.72, 3.4.24.73, 3.4.24.74, 3.4.24.78, 3.4.24.81, 3.4.24.83, 3.4.24.85, 3.4.25.1, 5.3.4.1), encoded by MetaCyc_GH9R_401_MONOMER or MetaCyc_GH9R_1460_MONOMER or MetaCyc_GH9R_2585_MONOMER or MetaCyc_GH9R_2968_MONOMER or MetaCyc_GH9R_4095_MONOMER or MetaCyc_GH9R_4127_MONOMER or MetaCyc_GH9R_3911_MONOMER or MetaCyc_GH9R_2040_MONOMER or MetaCyc_GH9R_2042_MONOMER or MetaCyc_GH9R_2043_MONOMER.
- H2O + protein polypeptide chain ⇌ an L-amino acid + a peptide in the intracellular. MNXR61741_i (EC 3.4.11.-, 3.4.11.13, 3.4.11.22, 3.4.11.23), encoded by MetaCyc_GH9R_1882_MONOMER.
- H2O + a peptide ⇌ an L-amino acid + a peptide in the intracellular. MNXR61739_i (EC 3.4.11.1, 3.4.11.14, 3.4.11.16, 3.4.11.9, 3.4.16.5, 3.4.17.1, 3.4.17.18, 3.4.17.19), encoded by MetaCyc_GH9R_1289_MONOMER or MetaCyc_GH9R_1882_MONOMER or MetaCyc_GH9R_3383_MONOMER.
- an L-amino acid ⇌ a D-amino acid in the intracellular. amino-acid racemase (EC 5.1.1.10), encoded by MetaCyc_GH9R_2279_MONOMER.
- H2O + a O-sialoglycoprotein ⇌ a peptide in the intracellular. MNXR61809_i (EC 3.4.24.57), encoded by MetaCyc_GH9R_4077_MONOMER.
- H2O + a protein with N-terminal methionine ⇌ L-methionine zwitterion + a peptide in the intracellular. MNXR61744_i (EC 3.4.11.18), encoded by MetaCyc_GH9R_505_MONOMER or MetaCyc_GH9R_1622_MONOMER or MetaCyc_GH9R_2496_MONOMER.
- thioredoxin + a protein-L-methionine-(R)-S-oxide ⇌ thioredoxin disulfide + H2O + L-methionine zwitterion in the intracellular. MNXR61474_i (EC 1.8.4.12), encoded by MetaCyc_GH9R_64_MONOMER or MetaCyc_GH9R_1811_MONOMER.
- thioredoxin + L-methionine (R)-S-oxide zwitterion ⇌ thioredoxin disulfide + H2O + L-methionine zwitterion in the intracellular. L-methionine:thioredoxin-disulfide S-oxidoreductase [L-methionine (R)-S-oxide-forming] (EC 1.8.4.14), encoded by MetaCyc_GH9R_1811_MONOMER.
- H(+) + acetate + L-methionine zwitterion ⇌ methanethiol + O-acetyl-L-homoserine zwitterion in the intracellular. O-acetyl-L-homoserine:methanethiol 3-amino-3-carboxypropyltransferase (EC 2.5.1.49, 4.2.99.10), encoded by MetaCyc_GH9R_1996_MONOMER or MetaCyc_GH9R_4025_MONOMER.
- 1-methylthio-xylulose 5-phosphate: C6H11O7PS + 2 H(+) ⇌ 1-deoxy-D-xylulose 5-phosphate(2-) + methanethiol in the intracellular. RXN-14007, no gene assigned.
- 4-methyl-5-(2-phosphonatooxyethyl)thiazole(2-) ⇌ C15815 + 1-deoxy-D-xylulose 5-phosphate(2-) + L-tyrosine zwitterion in the intracellular. R07464, encoded by AS9A_0539.
- 2-iminoacetate + C15815 + L-tyrosine zwitterion ⇌ 4-methyl-5-(2-phosphonatooxyethyl)thiazole(2-) in the intracellular. R07465, encoded by AS9A_0539.
- thioredoxin + a protein-L-methionine-(S)-S-oxide ⇌ thioredoxin disulfide + H2O + L-methionine zwitterion in the intracellular. MNXR63596_i (EC 1.8.4.11), encoded by MetaCyc_GH9R_64_MONOMER.
- thioredoxin ⇌ thioredoxin disulfide + 2 e(-) in the intracellular. MNXR64198_i, no gene assigned.
- H(+) + thioredoxin disulfide + HSO(3)(-) + hydrogen sulfide ⇌ thioredoxin + trioxidosulfanidosulfate(1-) in the intracellular. MNXR63944_i (EC 2.8.1.-), encoded by MetaCyc_GH9R_756_MONOMER.
- thioredoxin + ribonucleoside diphosphate ⇌ thioredoxin disulfide + H2O + 2'-deoxyribonucleoside diphosphate in the intracellular. 2'-Deoxyribonucleoside diphosphate:oxidized-thioredoxin 2'-oxidoreductase (EC 1.17.4.1), encoded by MetaCyc_GH9R_3689_MONOMER or MetaCyc_GH9R_3695_MONOMER.
- a peptide ⇌ a cleaved lipoprotein signal peptide + H2O in the intracellular. MNXR63863_i (EC 3.4.21.-), encoded by MetaCyc_GH9R_75_MONOMER.
- H2O + a peptide with a leader sequence ⇌ a leader sequence + a peptide in the intracellular. MNXR61786_i (EC 3.4.21.89), encoded by MetaCyc_GH9R_75_MONOMER or MetaCyc_GH9R_1600_MONOMER.
- H(+) + a peptidoglycan dimer (meso-diaminopimelate containing) + Undecaprenyl diphosphate ⇌ 2 N-acetylmuramoyl-L-alanyl-D-glutamyl-meso-2,6-diaminopimelyl-D-alanyl-D-alanine-diphosphoundecaprenyl-N-acetylglucosamine in the intracellular. MNXR63920_i (EC 2.4.1.129), no gene assigned.
- H(+) + 2-iminoacetate + hydrogen peroxide ⇌ glycine + dioxygen in the intracellular. MNXR22261_i (EC 1.4.3.19), encoded by MetaCyc_GH9R_549_MONOMER or MetaCyc_GH9R_1426_MONOMER.
- S-alkyl-L-cysteine + glycine ⇌ a [Cys-Gly]-S-conjugate + H2O in the intracellular. MNXR36124_i (EC 3.4.11.2), encoded by MetaCyc_GH9R_1091_MONOMER.
- H2O + 4-hydroxy-2-nonenal-[Cys-Gly] conjugate ⇌ glycine + 4-hydroxy-2-nonenal-[L-Cys] conjugate in the intracellular. MNXR63160_i (EC 3.4.11.2), no gene assigned.
- H2O + dioxygen + 5-MeOT ⇌ NH4(+) + hydrogen peroxide + 5-methoxyindoleacetaldehyde in the intracellular. MNXR62280_i (EC 1.4.3.4), encoded by MetaCyc_GH9R_2956_MONOMER.
- 4 H(+) + H2O + 4 porphobilinogen(1-) ⇌ 4 H(+) + 4 NH4(+) + hydroxymethylbilane in the intracellular. MNXR37222_i (EC 2.5.1.61), encoded by MetaCyc_GH9R_655_MONOMER.
- H(+) + diphosphate(3-) + N-acetylmuramoyl-L-alanyl-D-isoglutaminyl-N-(β-D-asparaginyl)-L-lysyl-D-alanyl-D-alanine-diphosphoundecaprenyl-N-acetylglucosamine + AMP ⇌ N-acetylmuramoyl-L-alanyl-D-isoglutaminyl-N-(β-D-asparatyl)-L-lysyl-D-alanyl-D-alanine-diphosphoundecaprenyl-N-acetylglucosamine + NH4(+) + ATP in the intracellular. MNXR21397_i (EC 6.3.1.-), encoded by MetaCyc_GH9R_1298_MONOMER.
- H(+) + NADH(2-) + linalool + dioxygen ⇌ (6E)-8-hydroxylinalool + H2O + NAD(+) in the intracellular. linalool,NADH:oxygen oxidoreductase (8-hydroxylating) (EC 1.14.13.-, 1.14.13.151), encoded by MetaCyc_GH9R_2845_MONOMER.
- H(+) + NADH(2-) + an aromatic aldehyde ⇌ phenol + NAD(+) in the intracellular. MNXR61882_i (EC 1.1.1.90), encoded by MetaCyc_GH9R_2368_MONOMER or MetaCyc_GH9R_4430_MONOMER or MetaCyc_GH9R_4460_MONOMER.
- H(+) + phenol + sulfate ⇌ aryl sulfate + H2O in the intracellular. aryl-sulfate sulfohydrolase (EC 3.1.6.1), encoded by MetaCyc_GH9R_3755_MONOMER.
- H(+) + NADH(2-) + 3-chlorobenzaldehyde ⇌ NAD(+) + 3-chlorobenzyl alcohol in the intracellular. MNXR10135_i (EC 1.1.1.90), encoded by MetaCyc_GH9R_2368_MONOMER or MetaCyc_GH9R_4430_MONOMER or MetaCyc_GH9R_4460_MONOMER.
- H(+) + NADH(2-) + keto-D-fructose ⇌ D-mannitol + NAD(+) in the intracellular. MNXR20535_i (EC 1.1.1.67), encoded by MetaCyc_GH9R_4439_MONOMER.
- H(+) + NADH(2-) + D-mannopyranose ⇌ D-mannitol + NAD(+) in the intracellular. mannitol:NAD+ 1-oxidoreductase (EC 1.1.1.255), encoded by MetaCyc_GH9R_4439_MONOMER.
- H(+) + NADH(2-) + L-sorbopyranose ⇌ L-iditol + NAD(+) in the intracellular. L-iditol:NAD+ 2-oxidoreductase (EC 1.1.1.14), encoded by MetaCyc_GH9R_4438_MONOMER.
- H(+) + NADH(2-) + keto-D-fructose ⇌ D-glucitol + NAD(+) in the intracellular. MNXR21907_i (EC 1.1.1.14), encoded by MetaCyc_GH9R_4438_MONOMER.
- H(+) + NADH(2-) + long-chain aldehydes ⇌ fatty alcohol + NAD(+) in the intracellular. MNXR62901_i (EC 1.2.1.-), no gene assigned.
- H(+) + NADH(2-) + acyl-CoA ⇌ CoA + NAD(+) + long-chain aldehydes in the intracellular. MNXR62888_i (EC 1.2.1.-), encoded by MetaCyc_GH9R_4561_MONOMER.
- H(+) + NADH(2-) + acetoacetyl-CoA ⇌ (S)-3-hydroxybutanoyl-CoA(4-) + NAD(+) in the intracellular. MNXR62429_i (EC 1.1.1.35), encoded by MetaCyc_GH9R_58_MONOMER or MetaCyc_GH9R_1761_MONOMER or MetaCyc_GH9R_4351_MONOMER.
- H(+) + NADPH + acetoacetyl-CoA ⇌ (S)-3-hydroxybutanoyl-CoA(4-) + NADP(+) in the intracellular. MNXR61626_i (EC 1.1.1.157), encoded by MetaCyc_GH9R_619_MONOMER.
- H(+) + phenylacetaldehyde + NADPH ⇌ 2-phenylethanol + NADP(+) in the intracellular. MNXR13501_i (EC 1.1.1.-, 1.1.1.1, 1.1.1.90), no gene assigned.
- 3 H(+) + methyl-1,4-benzoquinone + NADPH ⇌ methyl-1,4-benzoquinol + NADP(+) in the intracellular. MNXR24265_i (EC 1.6.5.-), encoded by MetaCyc_GH9R_3058_MONOMER or MetaCyc_GH9R_4431_MONOMER.
- H(+) + NADPH + a trans dodec-2-enoyl-[acp] ⇌ NADP(+) + a dodecanoyl-[acp] in the intracellular. MNXR23876_i (EC 1.3.1.39), encoded by MetaCyc_GH9R_1954_MONOMER.
- H(+) + NADH(2-) + a trans dodec-2-enoyl-[acp] ⇌ a dodecanoyl-[acp] + NAD(+) in the intracellular. MNXR23952_i (EC 1.3.1.9), no gene assigned.
- 3 H2O + (6E)-8-oxolinalool + 2 NAD(+) ⇌ 2 H(+) + 2 NADH(2-) + linalool + 2 dioxygen in the intracellular. linalool,NADH:oxygen oxidoreductase (8-hydroxylating) (EC 1.14.13.151), encoded by MetaCyc_GH9R_2845_MONOMER.
- H(+) + NADH(2-) + a trans-2-enoyl-[acyl-carrier protein] ⇌ NAD(+) + acyl-[acyl-carrier protein] in the intracellular. acyl-[acyl-carrier-protein]:NAD+ oxidoreductase (EC 1.3.1.9), encoded by MetaCyc_GH9R_1954_MONOMER.
- H(+) + a trans-2-enoyl-[acyl-carrier protein] + NADPH ⇌ NADP(+) + acyl-[acyl-carrier protein] in the intracellular. Acyl-[acyl-carrier protein]:NADP+ oxidoreductase (EC 1.3.1.10, 1.3.1.39), encoded by MetaCyc_GH9R_1954_MONOMER.
- H(+) + NADPH + a trans hexadecenoyl-[acp] ⇌ a palmitoyl-[acp] + NADP(+) in the intracellular. MNXR23883_i (EC 1.3.1.39), encoded by MetaCyc_GH9R_1954_MONOMER.
- H(+) + NADH(2-) + a trans hexadecenoyl-[acp] ⇌ a palmitoyl-[acp] + NAD(+) in the intracellular. MNXR23954_i (EC 1.3.1.9), no gene assigned.
- H(+) + NADH(2-) + 4-hydroxybenzoyl-acetyl-CoA ⇌ 3-(4-hydroxyphenyl)-3-hydroxy-propionyl-CoA + NAD(+) in the intracellular. MNXR21331_i (EC 1.1.1.35), encoded by MetaCyc_GH9R_58_MONOMER or MetaCyc_GH9R_619_MONOMER or MetaCyc_GH9R_1761_MONOMER or MetaCyc_GH9R_4351_MONOMER.
- H2O + 4-coumaroyl-CoA ⇌ 3-(4-hydroxyphenyl)-3-hydroxy-propionyl-CoA in the intracellular. MNXR21330_i (EC 4.2.1.17), encoded by MetaCyc_GH9R_448_MONOMER or MetaCyc_GH9R_455_MONOMER or MetaCyc_GH9R_738_MONOMER or MetaCyc_GH9R_794_MONOMER or MetaCyc_GH9R_881_MONOMER or MetaCyc_GH9R_960_MONOMER or MetaCyc_GH9R_975_MONOMER or MetaCyc_GH9R_1007_MONOMER or MetaCyc_GH9R_2162_MONOMER or MetaCyc_GH9R_2231_MONOMER or MetaCyc_GH9R_2233_MONOMER or MetaCyc_GH9R_2408_MONOMER or MetaCyc_GH9R_2522_MONOMER or MetaCyc_GH9R_2635_MONOMER or MetaCyc_GH9R_2649_MONOMER or MetaCyc_GH9R_2680_MONOMER or MetaCyc_GH9R_2988_MONOMER or MetaCyc_GH9R_3006_MONOMER or MetaCyc_GH9R_3109_MONOMER or MetaCyc_GH9R_3264_MONOMER or MetaCyc_GH9R_3327_MONOMER or MetaCyc_GH9R_3354_MONOMER or MetaCyc_GH9R_3464_MONOMER or MetaCyc_GH9R_3465_MONOMER or MetaCyc_GH9R_3894_MONOMER or MetaCyc_GH9R_4041_MONOMER or MetaCyc_GH9R_4108_MONOMER or MetaCyc_GH9R_4359_MONOMER or MetaCyc_GH9R_4494_MONOMER.
- H(+) + NADH(2-) + a trans-Δ2-decenoyl-[acp] ⇌ a decanoyl-[acp] + NAD(+) in the intracellular. MNXR23951_i (EC 1.3.1.9), no gene assigned.
- H(+) + NADPH + a trans-Δ2-decenoyl-[acp] ⇌ NADP(+) + a decanoyl-[acp] in the intracellular. MNXR23872_i (EC 1.3.1.39), no gene assigned.
- 2 reduced ferredoxin + NADP(+) + H(+) ⇌ 2 oxidized ferredoxin + NADPH in the intracellular. RXN-14040, encoded by MetaCyc_GH9R_528_MONOMER or MetaCyc_GH9R_537_MONOMER.
- H(+) + 2 reduced ferredoxin + NADP(+) ⇌ 2 oxidized ferredoxin + NADPH in the intracellular. Ferredoxin:NADP+ oxidoreductase (EC 1.18.1.2), encoded by MetaCyc_GH9R_391_MONOMER.
- 2 H(+) + L-3-oxoalaninate + NADPH ⇌ NADP(+) + L-serine in the intracellular. L-serine:NADP+ 3-oxidoreductase (EC 1.1.1.276), encoded by MetaCyc_GH9R_634_MONOMER.
- H(+) + NADPH + a crotonyl-[acp] ⇌ NADP(+) + a butyryl-[acp] in the intracellular. MNXR23862_i (EC 1.3.1.39), encoded by MetaCyc_GH9R_950_MONOMER or MetaCyc_GH9R_1954_MONOMER or MetaCyc_GH9R_3657_MONOMER.
- H(+) + NADH(2-) + a crotonyl-[acp] ⇌ a butyryl-[acp] + NAD(+) in the intracellular. MNXR23948_i (EC 1.3.1.9), no gene assigned.
- H(+) + NADH(2-) + 3-oxohexanoyl-CoA ⇌ (S)-3-hydroxyhexanoyl-CoA + NAD(+) in the intracellular. MNXR62629_i (EC 1.1.1.35), encoded by MetaCyc_GH9R_58_MONOMER or MetaCyc_GH9R_619_MONOMER or MetaCyc_GH9R_1761_MONOMER or MetaCyc_GH9R_4351_MONOMER.
- H(+) + NADH(2-) + 3-oxodecanoyl-CoA ⇌ (S)-3-hydroxydecanoyl-CoA + NAD(+) in the intracellular. MNXR62610_i (EC 1.1.1.35), encoded by MetaCyc_GH9R_58_MONOMER or MetaCyc_GH9R_619_MONOMER or MetaCyc_GH9R_1761_MONOMER or MetaCyc_GH9R_4351_MONOMER.
- H(+) + NADH(2-) + 3-[(3aS,4S,5R,7aS)-5-hydroxy-7a-methyl-1-oxo-octahydro-1H-inden-4-yl]-3-oxopropanoyl-CoA ⇌ NAD(+) + 3-[(3aS,4S,5R,7aS)-5-hydroxy-7a-methyl-1-oxo-octahydro-1H-inden-4-yl]-3-hydroxypropanoyl-CoA in the intracellular. MNXR22345_i (EC 1.1.1.35), encoded by MetaCyc_GH9R_58_MONOMER or MetaCyc_GH9R_619_MONOMER or MetaCyc_GH9R_1761_MONOMER or MetaCyc_GH9R_4351_MONOMER.
- H2O + (2E)-3-[(3aS,4S,5R,7aS)-5-hydroxy-7a-methyl-1-oxo-octahydro-1H-inden-4-yl]prop-2-enoyl-CoA ⇌ 3-[(3aS,4S,5R,7aS)-5-hydroxy-7a-methyl-1-oxo-octahydro-1H-inden-4-yl]-3-hydroxypropanoyl-CoA in the intracellular. MNXR22344_i (EC 4.2.1.-), no gene assigned.
- H(+) + NADH(2-) + a trans hex-2-enoyl-[acp] ⇌ a hexanoyl-[acp] + NAD(+) in the intracellular. MNXR23949_i (EC 1.3.1.9), no gene assigned.
- H(+) + NADH(2-) + a trans tetradec-2-enoyl-[acp] ⇌ a myristoyl-[acp] + NAD(+) in the intracellular. MNXR23953_i (EC 1.3.1.9), no gene assigned.
- H(+) + NADH(2-) + 3,24-dioxocholest-4-en-26-oyl-CoA ⇌ NAD(+) + 24-hydroxy-3-oxocholest-4-en-26-oyl-CoA in the intracellular. MNXR22320_i (EC 1.1.1.35), encoded by MetaCyc_GH9R_58_MONOMER or MetaCyc_GH9R_619_MONOMER or MetaCyc_GH9R_1761_MONOMER or MetaCyc_GH9R_4351_MONOMER.
- H2O + 3-oxocholest-4,24-dien-26-oyl-CoA ⇌ 24-hydroxy-3-oxocholest-4-en-26-oyl-CoA in the intracellular. MNXR22319_i (EC 4.2.1.-), no gene assigned.
- phytenal: C20H38O + NAD(+) + H2O ⇌ phytenate: C20H37O2 + NADH(2-) + 2 H(+) in the intracellular. RXN66-479, no gene assigned.
- phytenate: C20H37O2 + ATP + CoA ⇌ phytenoyl-CoA: C41H68N7O17P3S + AMP + diphosphate(3-) in the intracellular. RXN66-480, encoded by MetaCyc_GH9R_110_MONOMER or MetaCyc_GH9R_385_MONOMER or MetaCyc_GH9R_639_MONOMER or MetaCyc_GH9R_786_MONOMER or MetaCyc_GH9R_823_MONOMER or MetaCyc_GH9R_1008_MONOMER or MetaCyc_GH9R_1057_MONOMER or MetaCyc_GH9R_1197_MONOMER or MetaCyc_GH9R_1317_MONOMER or MetaCyc_GH9R_1540_MONOMER or MetaCyc_GH9R_2260_MONOMER or MetaCyc_GH9R_2414_MONOMER or MetaCyc_GH9R_2894_MONOMER or MetaCyc_GH9R_3397_MONOMER or MetaCyc_GH9R_3525_MONOMER or MetaCyc_GH9R_3931_MONOMER or MetaCyc_GH9R_3972_MONOMER or MetaCyc_GH9R_4387_MONOMER or MetaCyc_GH9R_4535_MONOMER.
- diphosphate(3-) + AMP + a tRNA 2-thiouridine34 + a [TusE sulfur carrier protein]-L-cysteine ⇌ a tRNA uridine34 + a [TusE sulfur carrier protein]-S-sulfanylcysteine + ATP in the intracellular. MNXR24126_i, encoded by MetaCyc_GH9R_3249_MONOMER.
- a biotinylated [BCCP monomer] + diphosphate(3-) + AMP ⇌ a [biotin-carboxyl-carrier protein monomer] + ATP + biotin in the intracellular. MNXR20176_i (EC 6.3.4.15), encoded by MetaCyc_GH9R_3871_MONOMER.
- 2 diphosphate(3-) + c-di-GMP(2-) ⇌ 2 GTP in the intracellular. GTP:GTP guanylyltransferase (EC 2.7.7.65), encoded by MetaCyc_GH9R_845_MONOMER.
- H(+) + a 1,2-diacylglycerol-3-phosphate + CTP(3-) ⇌ diphosphate(3-) + a CDP-2,3,4-saturated-diacylglycerol in the intracellular. MNXR63932_i (EC 2.7.7.41), encoded by MetaCyc_GH9R_1613_MONOMER.
- diphosphate(3-) + a uridylylated PII protein ⇌ a PII protein + UTP (3-) in the intracellular. MNXR24870_i (EC 2.7.7.59), encoded by MetaCyc_GH9R_1589_MONOMER.
- ATP + a tRNA precursor + 2 CTP(3-) ⇌ 3 diphosphate(3-) + a tRNA containing a 3' CCA end in the intracellular. MNXR24844_i (EC 2.7.7.72), encoded by MetaCyc_GH9R_4607_MONOMER.
- diphosphate(3-) + AMP + 3-[(3aS,4S,7aS)-7a-methyl-1,5-dioxo-octahydro-1H-inden-4-yl]propanoyl-CoA ⇌ CoA + ATP + 9,17-dioxo-1,2,3,4,10,19-hexanorandrostan-5-oate in the intracellular. MNXR22341_i (EC 6.2.1.3), encoded by MetaCyc_GH9R_110_MONOMER or MetaCyc_GH9R_385_MONOMER or MetaCyc_GH9R_639_MONOMER or MetaCyc_GH9R_786_MONOMER or MetaCyc_GH9R_823_MONOMER or MetaCyc_GH9R_1008_MONOMER or MetaCyc_GH9R_1057_MONOMER or MetaCyc_GH9R_1197_MONOMER or MetaCyc_GH9R_1317_MONOMER or MetaCyc_GH9R_1540_MONOMER or MetaCyc_GH9R_2260_MONOMER or MetaCyc_GH9R_2414_MONOMER or MetaCyc_GH9R_2894_MONOMER or MetaCyc_GH9R_3397_MONOMER or MetaCyc_GH9R_3525_MONOMER or MetaCyc_GH9R_3931_MONOMER or MetaCyc_GH9R_3972_MONOMER or MetaCyc_GH9R_4387_MONOMER or MetaCyc_GH9R_4535_MONOMER.
- pristanate + CoA + ATP ⇌ pristanoyl-CoA + diphosphate(3-) + AMP in the intracellular. RXN66-484, encoded by MetaCyc_GH9R_110_MONOMER or MetaCyc_GH9R_385_MONOMER or MetaCyc_GH9R_639_MONOMER or MetaCyc_GH9R_786_MONOMER or MetaCyc_GH9R_823_MONOMER or MetaCyc_GH9R_1008_MONOMER or MetaCyc_GH9R_1057_MONOMER or MetaCyc_GH9R_1197_MONOMER or MetaCyc_GH9R_1317_MONOMER or MetaCyc_GH9R_1540_MONOMER or MetaCyc_GH9R_2260_MONOMER or MetaCyc_GH9R_2414_MONOMER or MetaCyc_GH9R_2894_MONOMER or MetaCyc_GH9R_3397_MONOMER or MetaCyc_GH9R_3525_MONOMER or MetaCyc_GH9R_3931_MONOMER or MetaCyc_GH9R_3972_MONOMER or MetaCyc_GH9R_4387_MONOMER or MetaCyc_GH9R_4535_MONOMER.
- diphosphate(3-) + (Z)-15-tetracosenoyl-CoA + AMP ⇌ CoA + ATP + nervonate in the intracellular. MNXR55353_i (EC 6.2.1.3), encoded by MetaCyc_GH9R_110_MONOMER or MetaCyc_GH9R_385_MONOMER or MetaCyc_GH9R_639_MONOMER or MetaCyc_GH9R_786_MONOMER or MetaCyc_GH9R_823_MONOMER or MetaCyc_GH9R_1008_MONOMER or MetaCyc_GH9R_1057_MONOMER or MetaCyc_GH9R_1197_MONOMER or MetaCyc_GH9R_1317_MONOMER or MetaCyc_GH9R_1540_MONOMER or MetaCyc_GH9R_2260_MONOMER or MetaCyc_GH9R_2414_MONOMER or MetaCyc_GH9R_2894_MONOMER or MetaCyc_GH9R_3397_MONOMER or MetaCyc_GH9R_3525_MONOMER or MetaCyc_GH9R_3931_MONOMER or MetaCyc_GH9R_3972_MONOMER or MetaCyc_GH9R_4387_MONOMER or MetaCyc_GH9R_4535_MONOMER.
- diphosphate(3-) + AMP + a 3-methyl-branched 2,3,4-saturated fatty acyl-CoA ⇌ CoA + ATP + a 3-methyl-branched 2,3,4-saturated fatty acid in the intracellular. MNXR64141_i (EC 6.2.1.-), encoded by MetaCyc_GH9R_110_MONOMER or MetaCyc_GH9R_385_MONOMER or MetaCyc_GH9R_639_MONOMER or MetaCyc_GH9R_786_MONOMER or MetaCyc_GH9R_823_MONOMER or MetaCyc_GH9R_1008_MONOMER or MetaCyc_GH9R_1057_MONOMER or MetaCyc_GH9R_1197_MONOMER or MetaCyc_GH9R_1317_MONOMER or MetaCyc_GH9R_1540_MONOMER or MetaCyc_GH9R_2260_MONOMER or MetaCyc_GH9R_2414_MONOMER or MetaCyc_GH9R_2894_MONOMER or MetaCyc_GH9R_3397_MONOMER or MetaCyc_GH9R_3525_MONOMER or MetaCyc_GH9R_3931_MONOMER or MetaCyc_GH9R_3972_MONOMER or MetaCyc_GH9R_4387_MONOMER or MetaCyc_GH9R_4535_MONOMER.
- diphosphate(3-) + AMP + linoleoyl-CoA(4-) ⇌ CoA + linoleate + ATP in the intracellular. MNXR2015_i (EC 6.2.1.3), encoded by MetaCyc_GH9R_110_MONOMER or MetaCyc_GH9R_385_MONOMER or MetaCyc_GH9R_639_MONOMER or MetaCyc_GH9R_786_MONOMER or MetaCyc_GH9R_823_MONOMER or MetaCyc_GH9R_1008_MONOMER or MetaCyc_GH9R_1057_MONOMER or MetaCyc_GH9R_1197_MONOMER or MetaCyc_GH9R_1317_MONOMER or MetaCyc_GH9R_1540_MONOMER or MetaCyc_GH9R_2260_MONOMER or MetaCyc_GH9R_2414_MONOMER or MetaCyc_GH9R_2894_MONOMER or MetaCyc_GH9R_3397_MONOMER or MetaCyc_GH9R_3525_MONOMER or MetaCyc_GH9R_3931_MONOMER or MetaCyc_GH9R_3972_MONOMER or MetaCyc_GH9R_4387_MONOMER or MetaCyc_GH9R_4535_MONOMER.
- a 2-methyl branched 2,3,4-saturated fatty acid: + CoA + ATP ⇌ a 2-methyl branched 2,3,4-saturated fatty acyl-CoA: + diphosphate(3-) + AMP in the intracellular. RXN66-483, encoded by MetaCyc_GH9R_110_MONOMER or MetaCyc_GH9R_385_MONOMER or MetaCyc_GH9R_639_MONOMER or MetaCyc_GH9R_786_MONOMER or MetaCyc_GH9R_823_MONOMER or MetaCyc_GH9R_1008_MONOMER or MetaCyc_GH9R_1057_MONOMER or MetaCyc_GH9R_1197_MONOMER or MetaCyc_GH9R_1317_MONOMER or MetaCyc_GH9R_1540_MONOMER or MetaCyc_GH9R_2260_MONOMER or MetaCyc_GH9R_2414_MONOMER or MetaCyc_GH9R_2894_MONOMER or MetaCyc_GH9R_3397_MONOMER or MetaCyc_GH9R_3525_MONOMER or MetaCyc_GH9R_3931_MONOMER or MetaCyc_GH9R_3972_MONOMER or MetaCyc_GH9R_4387_MONOMER or MetaCyc_GH9R_4535_MONOMER.
- caprate + CoA + ATP ⇌ diphosphate(3-) + AMP + decanoyl-CoA in the intracellular. MNXR1994_i (EC 6.2.1.3), encoded by MetaCyc_GH9R_110_MONOMER or MetaCyc_GH9R_385_MONOMER or MetaCyc_GH9R_639_MONOMER or MetaCyc_GH9R_786_MONOMER or MetaCyc_GH9R_823_MONOMER or MetaCyc_GH9R_1008_MONOMER or MetaCyc_GH9R_1057_MONOMER or MetaCyc_GH9R_1197_MONOMER or MetaCyc_GH9R_1317_MONOMER or MetaCyc_GH9R_1540_MONOMER or MetaCyc_GH9R_2260_MONOMER or MetaCyc_GH9R_2414_MONOMER or MetaCyc_GH9R_2894_MONOMER or MetaCyc_GH9R_3397_MONOMER or MetaCyc_GH9R_3525_MONOMER or MetaCyc_GH9R_3931_MONOMER or MetaCyc_GH9R_3972_MONOMER or MetaCyc_GH9R_4387_MONOMER or MetaCyc_GH9R_4535_MONOMER.
- diphosphate(3-) + AMP + eicosapentaenoyl-CoA ⇌ CoA + all-cis-5,8,11,14,17-icosapentaenoate + ATP in the intracellular. MNXR62726_i (EC 6.2.1.3), encoded by MetaCyc_GH9R_110_MONOMER or MetaCyc_GH9R_385_MONOMER or MetaCyc_GH9R_639_MONOMER or MetaCyc_GH9R_786_MONOMER or MetaCyc_GH9R_823_MONOMER or MetaCyc_GH9R_1008_MONOMER or MetaCyc_GH9R_1057_MONOMER or MetaCyc_GH9R_1197_MONOMER or MetaCyc_GH9R_1317_MONOMER or MetaCyc_GH9R_1540_MONOMER or MetaCyc_GH9R_2260_MONOMER or MetaCyc_GH9R_2414_MONOMER or MetaCyc_GH9R_2894_MONOMER or MetaCyc_GH9R_3397_MONOMER or MetaCyc_GH9R_3525_MONOMER or MetaCyc_GH9R_3931_MONOMER or MetaCyc_GH9R_3972_MONOMER or MetaCyc_GH9R_4387_MONOMER or MetaCyc_GH9R_4535_MONOMER.
- diphosphate(3-) + AMP + α-linolenoyl-CoA ⇌ CoA + ATP + alpha-linolenate in the intracellular. MNXR55347_i (EC 6.2.1.3), encoded by MetaCyc_GH9R_110_MONOMER or MetaCyc_GH9R_385_MONOMER or MetaCyc_GH9R_639_MONOMER or MetaCyc_GH9R_786_MONOMER or MetaCyc_GH9R_823_MONOMER or MetaCyc_GH9R_1008_MONOMER or MetaCyc_GH9R_1057_MONOMER or MetaCyc_GH9R_1197_MONOMER or MetaCyc_GH9R_1317_MONOMER or MetaCyc_GH9R_1540_MONOMER or MetaCyc_GH9R_2260_MONOMER or MetaCyc_GH9R_2414_MONOMER or MetaCyc_GH9R_2894_MONOMER or MetaCyc_GH9R_3397_MONOMER or MetaCyc_GH9R_3525_MONOMER or MetaCyc_GH9R_3931_MONOMER or MetaCyc_GH9R_3972_MONOMER or MetaCyc_GH9R_4387_MONOMER or MetaCyc_GH9R_4535_MONOMER.
- diphosphate(3-) + AMP + octanoyl-CoA(4-) ⇌ CoA + ATP + octanoate in the intracellular. MNXR2041_i (EC 6.2.1.2, 6.2.1.3), encoded by MetaCyc_GH9R_110_MONOMER or MetaCyc_GH9R_385_MONOMER or MetaCyc_GH9R_639_MONOMER or MetaCyc_GH9R_786_MONOMER or MetaCyc_GH9R_823_MONOMER or MetaCyc_GH9R_1008_MONOMER or MetaCyc_GH9R_1057_MONOMER or MetaCyc_GH9R_1197_MONOMER or MetaCyc_GH9R_1317_MONOMER or MetaCyc_GH9R_1540_MONOMER or MetaCyc_GH9R_2260_MONOMER or MetaCyc_GH9R_2414_MONOMER or MetaCyc_GH9R_2894_MONOMER or MetaCyc_GH9R_3397_MONOMER or MetaCyc_GH9R_3525_MONOMER or MetaCyc_GH9R_3931_MONOMER or MetaCyc_GH9R_3972_MONOMER or MetaCyc_GH9R_4387_MONOMER or MetaCyc_GH9R_4535_MONOMER.
- 2'-deoxyribonucleoside triphosphate + DNA ⇌ diphosphate(3-) + DNA in the intracellular. Deoxynucleoside triphosphate:DNA deoxynucleotidyltransferase (EC 2.7.7.31, 2.7.7.49, 2.7.7.7), encoded by MetaCyc_GH9R_2_MONOMER or MetaCyc_GH9R_225_MONOMER or MetaCyc_GH9R_304_MONOMER or MetaCyc_GH9R_1167_MONOMER or MetaCyc_GH9R_1310_MONOMER or MetaCyc_GH9R_1401_MONOMER or MetaCyc_GH9R_1503_MONOMER or MetaCyc_GH9R_2508_MONOMER or MetaCyc_GH9R_2715_MONOMER or MetaCyc_GH9R_3424_MONOMER or MetaCyc_GH9R_4456_MONOMER.
- DNA + an alkylated nucleobase ⇌ an alkylated DNA + H2O in the intracellular. MNXR61738_i (EC 3.2.2.21), encoded by MetaCyc_GH9R_1543_MONOMER or MetaCyc_GH9R_2685_MONOMER.
- H2O + DNA ⇌ a double stranded DNA with 5'-terminal phosphate in the intracellular. MNXR61646_i (EC 3.1.21.4, 3.1.21.5), encoded by MetaCyc_GH9R_3712_MONOMER.
- 2 Geranylgeranyl diphosphate ⇌ 2 diphosphate(3-) + all-trans-phytoene in the intracellular. geranylgeranyl-diphosphate:geranylgeranyl-diphosphate geranylgeranyltransferase (EC 2.5.1.-, 2.5.1.99), encoded by MetaCyc_GH9R_1329_MONOMER.
- diphosphate(3-) + AMP + MONOMER0-4166 + phosphate ⇌ carbamoyl phosphate(2-) + EG10487-MONOMER + ATP in the intracellular. MNXR24304_i (EC 2.1.3.-), encoded by MetaCyc_GH9R_2014_MONOMER.
- H(+) + diphosphate(3-) + AMP + desacetylmycothiol ⇌ ATP + 6-(alpha-D-glucosazaniumyl)-1D-myo-inositol + L-cysteine zwitterion in the intracellular. MNXR55151_i (EC 6.3.1.13), encoded by MetaCyc_GH9R_1993_MONOMER.
- diphosphate(3-) + RNA ⇌ RNA + ribonucleoside triphosphate in the intracellular. MNXR14612_i (EC 2.7.7.48, 2.7.7.6), encoded by MetaCyc_GH9R_442_MONOMER or MetaCyc_GH9R_443_MONOMER or MetaCyc_GH9R_510_MONOMER.
- RNA + H2O ⇌ a 3' phosphooligonucleotide + nucleoside 3'-phosphate in the intracellular. MNXR61660_i (EC 3.1.27.1, 3.1.27.5), encoded by MetaCyc_GH9R_520_MONOMER or MetaCyc_GH9R_1601_MONOMER or MetaCyc_GH9R_4020_MONOMER.
- RNA + ribonucleoside diphosphate ⇌ RNA + phosphate in the intracellular. MNXR17217_i (EC 2.7.7.56, 2.7.7.8), encoded by MetaCyc_GH9R_1667_MONOMER or MetaCyc_GH9R_3663_MONOMER or MetaCyc_GH9R_4607_MONOMER.
- H(+) + ATP + ribonucleoside diphosphate ⇌ ribonucleoside triphosphate + ADP in the intracellular. ATP:nucleoside-diphosphate phosphotransferase (EC 2.7.4.6), encoded by MetaCyc_GH9R_1143_MONOMER.
- H2O + ribonucleoside triphosphate ⇌ 2 H(+) + ribonucleoside diphosphate + phosphate in the intracellular. NTP phosphohydrolase (EC 3.6.1.15, 3.6.4.13), encoded by MetaCyc_GH9R_3662_MONOMER.
- ATP + a glutamine synthase ⇌ diphosphate(3-) + adenylyl-glutamine synthase in the intracellular. MNXR20434_i (EC 2.7.7.42), encoded by MetaCyc_GH9R_1279_MONOMER.
- H(+) + NADPH + acetoacetyl-CoA ⇌ (R)-3-hydroxybutanoyl-CoA(4-) + NADP(+) in the intracellular. MNXR63284_i (EC 1.1.1.36), encoded by MetaCyc_GH9R_619_MONOMER.
- 1-pyrroline-3-hydroxy-5-carboxylate + NADP(+) + 2 H2O ⇌ NADPH + H(+) + 4-hydroxy-L-glutamate: C5H8NO5 in the intracellular. RXN-14050, encoded by MetaCyc_GH9R_1692_MONOMER or MetaCyc_GH9R_2818_MONOMER.
- CoA + a wax ester ⇌ acyl-CoA + a very long chain alcohol in the intracellular. MNXR64160_i (EC 2.3.1.75), encoded by MetaCyc_GH9R_2413_MONOMER or MetaCyc_GH9R_2982_MONOMER.
- H2O + thiamine(1+) monophosphate(2-) ⇌ thiamine(1+) + phosphate in the intracellular. MNXR5047_i (EC 3.1.3.2), encoded by MetaCyc_GH9R_3821_MONOMER.
- H(+) + AMP + Thiamine diphosphate ⇌ ATP + thiamine(1+) in the intracellular. MNXR57101_i (EC 2.7.6.2), encoded by MetaCyc_GH9R_1555_MONOMER.
- CoA + 3-oxohexanoyl-CoA ⇌ acetyl-CoA(4-) + butanoyl-CoA in the intracellular. MNXR62627_i (EC 2.3.1.16), encoded by MetaCyc_GH9R_246_MONOMER or MetaCyc_GH9R_247_MONOMER or MetaCyc_GH9R_815_MONOMER or MetaCyc_GH9R_2683_MONOMER or MetaCyc_GH9R_4150_MONOMER.
- CoA + 4-hydroxybenzoyl-acetyl-CoA ⇌ acetyl-CoA(4-) + 4-hydroxybenzoyl-CoA(4-) in the intracellular. MNXR21332_i (EC 2.3.1.16), encoded by MetaCyc_GH9R_246_MONOMER or MetaCyc_GH9R_247_MONOMER or MetaCyc_GH9R_815_MONOMER or MetaCyc_GH9R_2683_MONOMER or MetaCyc_GH9R_4150_MONOMER or MetaCyc_GH9R_788_MONOMER.
- CoA + 3-oxodecanoyl-CoA ⇌ acetyl-CoA(4-) + octanoyl-CoA(4-) in the intracellular. MNXR63113_i (EC 2.3.1.16), encoded by MetaCyc_GH9R_246_MONOMER or MetaCyc_GH9R_247_MONOMER or MetaCyc_GH9R_815_MONOMER or MetaCyc_GH9R_2683_MONOMER or MetaCyc_GH9R_4150_MONOMER.
- CoA + 3-oxo-fatty acyl-CoA(4-) ⇌ acetyl-CoA(4-) + a 2,3,4-saturated fatty acyl CoA in the intracellular. MNXR61995_i (EC 2.3.1.16), encoded by MetaCyc_GH9R_246_MONOMER or MetaCyc_GH9R_247_MONOMER or MetaCyc_GH9R_815_MONOMER or MetaCyc_GH9R_2683_MONOMER or MetaCyc_GH9R_4150_MONOMER.
- CoA + acetoacetyl-CoA ⇌ 2 acetyl-CoA(4-) in the intracellular. MNXR61851_i (EC 2.3.1.9), encoded by MetaCyc_GH9R_788_MONOMER or MetaCyc_GH9R_965_MONOMER or MetaCyc_GH9R_981_MONOMER or MetaCyc_GH9R_1001_MONOMER or MetaCyc_GH9R_1762_MONOMER or MetaCyc_GH9R_2234_MONOMER or MetaCyc_GH9R_2514_MONOMER or MetaCyc_GH9R_3271_MONOMER or MetaCyc_GH9R_3482_MONOMER.
- CoA + 3-oxo-5,6-dehydrosuberyl-CoA ⇌ acetyl-CoA(4-) + 2,3-dehydroadipyl-CoA in the intracellular. MNXR63950_i (EC 2.3.1.16, 2.3.1.n11), encoded by MetaCyc_GH9R_2234_MONOMER.
- H2O + 2,3-dehydroadipyl-CoA ⇌ 3-hydroxyadipyl-CoA in the intracellular. MNXR63951_i (EC 4.2.1.17), encoded by MetaCyc_GH9R_448_MONOMER or MetaCyc_GH9R_455_MONOMER or MetaCyc_GH9R_738_MONOMER or MetaCyc_GH9R_794_MONOMER or MetaCyc_GH9R_881_MONOMER or MetaCyc_GH9R_960_MONOMER or MetaCyc_GH9R_975_MONOMER or MetaCyc_GH9R_1007_MONOMER or MetaCyc_GH9R_2162_MONOMER or MetaCyc_GH9R_2231_MONOMER or MetaCyc_GH9R_2233_MONOMER or MetaCyc_GH9R_2408_MONOMER or MetaCyc_GH9R_2522_MONOMER or MetaCyc_GH9R_2635_MONOMER or MetaCyc_GH9R_2649_MONOMER or MetaCyc_GH9R_2680_MONOMER or MetaCyc_GH9R_2988_MONOMER or MetaCyc_GH9R_3006_MONOMER or MetaCyc_GH9R_3109_MONOMER or MetaCyc_GH9R_3264_MONOMER or MetaCyc_GH9R_3327_MONOMER or MetaCyc_GH9R_3354_MONOMER or MetaCyc_GH9R_3464_MONOMER or MetaCyc_GH9R_3465_MONOMER or MetaCyc_GH9R_3894_MONOMER or MetaCyc_GH9R_4041_MONOMER or MetaCyc_GH9R_4108_MONOMER or MetaCyc_GH9R_4359_MONOMER or MetaCyc_GH9R_4494_MONOMER.